One subsystem of AGORA2 Escherichia coli P0302308 12, a genome-scale metabolic model of Escherichia coli P0302308 12, version 2.01: 30 reactions and 22 genes.

- D-Arabinose 5-phosphate + H2O + Phosphoenolpyruvate ⇌ 3-Deoxy-D-manno-octulosonate 8-phosphate + phosphate in the cytosol. 3-deoxy-D-manno-octulosonic-acid 8-phosphate synthease, reversible (EC 2.5.1.55), encoded by ECP030230812_RS17615. MetaNetX MNXR3176.
- H2O + 3-Deoxy-D-manno-octulosonate 8-phosphate → 3-Deoxy-D-manno-2-octulosonate + phosphate in the cytosol. 3-deoxy-manno-octulosonate-8-phosphatase (EC 3.1.3.45), encoded by ECP030230812_RS07630. MetaNetX MNXR3175.
- CTP + 3-Deoxy-D-manno-2-octulosonate → CMP-3-deoxy-D-manno-octulosonate + Diphosphate in the cytosol. 3-deoxy-manno-octulosonate cytidylyltransferase (EC 2.7.7.38), encoded by ECP030230812_RS19095. MetaNetX MNXR69298.
- CMP-3-deoxy-D-manno-octulosonate + KDO-lipid IV(A) ⇌ CMP + H+ + KDO(2)-lipid IV(A) in the cytosol. 3-deoxy-D-manno-octulosonic acid transferase (EC 2.4.99.13), no gene assigned. MetaNetX MNXR3620.
- Dodecanoyl-ACP (n-C12:0ACP) + KDO(2)-lipid IV(A) → acyl carrier protein + KDO(2)-lipid IV(A) with laurate in the cytosol. Endotoxin Synthesis (lauroyl transferase) (EC 2.3.1.-), encoded by ECP030230812_RS18325 or ECP030230812_RS14730 or ECP030230812_RS12075 or ECP030230812_RS02060. MetaNetX MNXR37169.
- KDO(2)-lipid IV(A) with laurate + Myristoyl-ACP (n-C14:0ACP) → acyl carrier protein + KDO(2)-lipid (A) in the cytosol. Endotoxin Synthesis (myristoyl transferase) (EC 2.3.1.-), no gene assigned. MetaNetX MNXR26675.
- ADP-L-glycero-D-manno-heptose + KDO(2)-lipid (A) → ADP + H+ + heptosyl-kdo2-lipidA in the cytosol. heptosyltransferase I (LPS core synthesis) (EC 2.4.1.-), encoded by ECP030230812_RS05635. MetaNetX MNXR2941.
- ADP-L-glycero-D-manno-heptose + heptosyl-kdo2-lipidA → ADP + H+ + heptosyl-heptosyl-kdo2-lipidA in the cytosol. heptosyltransferase II (LPS core synthesis) (EC 2.4.1.-), encoded by ECP030230812_RS05640. MetaNetX MNXR2942.
- ATP + heptosyl-heptosyl-kdo2-lipidA → ADP + H+ + phospho-heptosyl-heptosyl-kdo2-lipidA in the cytosol. LPS heptose kinase I (LPS core synthesis) (EC 2.7.1.166), encoded by ECP030230812_RS05615. MetaNetX MNXR69227.
- ADP-L-glycero-D-manno-heptose + phospho-heptosyl-heptosyl-kdo2-lipidA → ADP + H+ + heptosyl-phospho-heptosyl-heptosyl-kdo2-lipidA in the cytosol. heptosyltransferase III (LPS core synthesis) (EC 2.4.1.-), encoded by ECP030230812_RS05605. MetaNetX MNXR83108.
- ATP + heptosyl-phospho-heptosyl-heptosyl-kdo2-lipidA → ADP + H+ + phospho-heptosyl-phospho-heptosyl-heptosyl-kdo2-lipidA in the cytosol. LPS heptose kinase II (LPS core synthesis) (EC 2.7.1.167), no gene assigned. MetaNetX MNXR69228.
- CMP-3-deoxy-D-manno-octulosonate + phospho-heptosyl-phospho-heptosyl-heptosyl-kdo2-lipidA → CMP + H+ + kdo-phospho-heptosyl-phospho-heptosyl-heptosyl-kdo2-lipidA in the cytosol. 3-deoxy-D-manno-octulosonic acid transferase III (LPS core biosynthesis) (EC 2.4.99.12), no gene assigned. MetaNetX MNXR69478.
- dTDP-L-rhamnose + kdo-phospho-heptosyl-phospho-heptosyl-heptosyl-kdo2-lipidA → dTDP + H+ + inner core oligosaccharide lipid A (E coli) in the cytosol. rhamnosyltransferase I (LPS core biosynthesis) (EC 2.4.1.-), no gene assigned. MetaNetX MNXR94267.
- inner core oligosaccharide lipid A (E coli) + UDPglucose → glucosyl-inner core oligosaccharide lipid A + H+ + UDP in the cytosol. glucosyltransferase I (LPS core synthesis) (EC 2.4.1.-), encoded by ECP030230812_RS05610. MetaNetX MNXR94192.
- glucosyl-inner core oligosaccharide lipid A + UDPglucose → galactosyl-glucosyl-inner core oligosaccharide lipid A + H+ + UDP in the cytosol. galactosyltransferase I (LPS core synthesis) (EC 2.4.1.-), no gene assigned. MetaNetX MNXR69104.
- galactosyl-glucosyl-inner core oligosaccharide lipid A + UDPglucose → glucosyl-galactosyl-glucosyl-inner core oligosaccharide lipid A + H+ + UDP in the cytosol. glucosyltransferase II (LPS core synthesis) (EC 2.4.1.-), encoded by ECP030230812_RS00390. MetaNetX MNXR69158.
- glucosyl-galactosyl-glucosyl-inner core oligosaccharide lipid A + UDPglucose → glucosyl-glucosyl-galactosyl-glucosyl-inner core oligosaccharide lipid A + H+ + UDP in the cytosol. glucosyltransferase III (LPS core synthesis) (EC 2.4.1.-), no gene assigned. MetaNetX MNXR69159.
- ADP-L-glycero-D-manno-heptose + glucosyl-glucosyl-galactosyl-glucosyl-inner core oligosaccharide lipid A → ADP + core oligosaccharide lipid A + H+ in the cytosol. heptosyltransferase IV (LPS core synthesis) (EC 2.4.1.56), encoded by ECP030230812_RS05625. MetaNetX MNXR83109.
- CMP-3-deoxy-D-manno-octulosonate + 2,3,23-Tetrakis(beta-hydroxymyristoyl)-D-glucosaminyl-1,6-beta-D-glucosamine 1,4-bisphosphate → CMP + H+ + KDO-lipid IV(A) in the cytosol. 3-deoxy-D-manno-octulosonic acid transferase (EC 2.4.99.12), no gene assigned. MetaNetX MNXR3619.
- Sedoheptulose 7-phosphate ⇌ D-Glycero-D-manno-heptose 7-phosphate in the cytosol. sedoheptulose 7-phosphate isomerase (reversible) (EC 5.3.1.-), no gene assigned. MetaNetX MNXR19002.
- ATP + D-Glycero-D-manno-heptose 7-phosphate → ADP + D-Glycero-D-manno-heptose 1,7-bisphosphate + H+ in the cytosol. D-glycero-D-manno-heptose 7-phosphate kinase (EC 2.7.1.167, 2.7.7.70), no gene assigned. MetaNetX MNXR58824.
- D-Glycero-D-manno-heptose 1,7-bisphosphate + H2O → D-Glycero-D-manno-heptose 1-phosphate + phosphate in the cytosol. D-glycero-D-manno-heptose 1,7-bisphosphate phosphatase (EC 3.1.3.82, 3.1.3.83), encoded by ECP030230812_RS23050. MetaNetX MNXR2786.
- ATP + D-Glycero-D-manno-heptose 1-phosphate + H+ → ADP-D-glycero-D-manno-heptose + Diphosphate in the cytosol. D-glycero-D-manno-hepose 1-phosphate adenyltransferase (EC 2.7.1.167, 2.7.7.70), no gene assigned. MetaNetX MNXR74523.
- ADP-D-glycero-D-manno-heptose → ADP-L-glycero-D-manno-heptose in the cytosol. ADP-D-glycero-D-manno-heptose epimerase (EC 5.1.3.20), encoded by ECP030230812_RS05645. MetaNetX MNXR74422.
- dTDP-4-dehydro-6-deoxy-L-mannose(2-) + H+ + NADPH ⇌ dTDP-L-rhamnose + NADP+ in the cytosol. dTDP-4-dehydrorhamnose reductase, reversible (EC 1.1.1.133), encoded by ECP030230812_RS13815. MetaNetX MNXR69950.
- H2O + UDP-3-O-(3-hydroxytetradecanoyl)-N-acetylglucosamine → Acetate + UDP-3-O-(3-hydroxytetradecanoyl)-D-glucosamine in the cytosol. UDP-3-O-acetylglucosamine deacetylase (EC 3.5.1.108), encoded by ECP030230812_RS23625. MetaNetX MNXR56025.
- (R)-3-Hydroxytetradecanoyl-[acyl-carrier protein] + UDP-3-O-(3-hydroxytetradecanoyl)-D-glucosamine → acyl carrier protein + H+ + UDP-2,3-bis(3-hydroxytetradecanoyl)glucosamine in the cytosol. UDP-3-O-(3-hydroxymyristoyl)glucosamine acyltransferase (EC 2.3.1.191), encoded by ECP030230812_RS23160. MetaNetX MNXR38093.
- 2,3-Bis(3-hydroxytetradecanoyl)-beta-D-glucosaminyl 1-phosphate + UDP-2,3-bis(3-hydroxytetradecanoyl)glucosamine → H+ + Lipid A Disaccharide + UDP in the cytosol. Lipid A disaccaride synthase (EC 2.4.1.182), encoded by ECP030230812_RS23145. MetaNetX MNXR55674.
- ATP + Lipid A Disaccharide → ADP + H+ + 2,3,23-Tetrakis(beta-hydroxymyristoyl)-D-glucosaminyl-1,6-beta-D-glucosamine 1,4-bisphosphate in the cytosol. Tetraacyldisaccharide 4kinase (EC 2.7.1.130), encoded by ECP030230812_RS19110. MetaNetX MNXR5010.
- H2O + UDP-2,3-bis(3-hydroxytetradecanoyl)glucosamine → 2 H+ + 2,3-Bis(3-hydroxytetradecanoyl)-beta-D-glucosaminyl 1-phosphate + UMP in the cytosol. UDP-sugar hydrolase (EC 3.6.1.45), encoded by ECP030230812_RS20990. MetaNetX MNXR5314.

Subsystem: Lipopolysaccharide biosynthesis